Exchange and demand reactions in Xanthomonas fragariae
Subsystem of KBase model GCF_001705565.1, a genome-scale metabolic model of Xanthomonas fragariae. It holds 62 reactions.

Boundary reactions, extracellular space, leaves the system: CO2; Succinate; Fumarate; Glycine; L-Serine; BET; D-Alanine; L-Aspartate; D-Methionine; Salicin; Sorbitol; Dulcose; D-Mannose; D-Mannitol; Sucrose; Maltose; ocdca; L-methionine R-oxide; D-Serine; Palmitate; Ursin; Xylose; Spermidine; H2S2O3; 4-Hydroxy-benzylalcohol; L-Malate; Cd2+; Cbl; Myristic acid; Glycerol; L-Methionine S-oxide; L-Glutamate; GLUM; PPi; Putrescine; L-Arabinose; N-Acetyl-D-glucosamine; TRHL; L-Methionine; L-Proline; D-Fructose.

Boundary reactions, extracellular space, both ways: Fe2+; Co2+; Mg; Zn2+; Mn2+; Cl-; fe3; D-Glucose; NH3; Na+; Phosphate; Ca2+; K+; O2; H+; H2O; Sulfate; Cu2+.

Boundary reactions, cytosol, leaves the system: glycogen(n-1); S-Adenosyl-4-methylthio-2-oxobutanoate; Biomass.